Klebsiella pneumoniae subsp. pneumoniae MGH 78578 (cnapy-org/metabolic-pathway-maps): Transport, Inner Membrane
Organism: Klebsiella pneumoniae subsp. pneumoniae MGH 78578
93 reactions and 101 genes.

- 1,3-Propanediol [periplasm] <=> 1,3-Propanediol [cytosol]. 1,3-propanediol transporter (facilitated diffusion, periplasm), no gene assigned.
- 2,3-diaminopropionate [periplasm] + H+ [periplasm] => 2,3-diaminopropionate [cytosol] + H+ [cytosol]. 2,3-diaminopropionate transport in via proton symport, no gene assigned.
- Adenine [periplasm] + H+ [periplasm] <=> Adenine [cytosol] + H+ [cytosol]. Adenine transport via proton symport (reversible) (periplasm), encoded by yicE.
- Cytosine [periplasm] + H+ [periplasm] => Cytosine [cytosol] + H+ [cytosol]. Cytosine transport in via proton symport (periplasm), encoded by KPN_00633.
- ATP [cytosol] + D-Cysteine [periplasm] + H2O [cytosol] => ADP [cytosol] + D-Cysteine [cytosol] + H+ [cytosol] + Phosphate [cytosol]. D-cysteine uptake via ABC system (periplasm), no gene assigned.
- Dihydroxyacetone [periplasm] <=> Dihydroxyacetone [cytosol]. Dihydroxyacetone transport via facilitated diffusion (periplasm), no gene assigned.
- Guanine [periplasm] + H+ [periplasm] => Guanine [cytosol] + H+ [cytosol]. Guanine transport in via proton symport (periplasm), encoded by yicE.
- ATP [cytosol] + H2O [cytosol] + D-Methionine [periplasm] => ADP [cytosol] + H+ [cytosol] + D-Methionine [cytosol] + Phosphate [cytosol]. D-methionine transport via ABC system (periplasm), encoded by metN and metQ and metI.
- ATP [cytosol] + H2O [cytosol] + L-Methionine [periplasm] => ADP [cytosol] + H+ [cytosol] + L-Methionine [cytosol] + Phosphate [cytosol]. L-methionine transport via ABC system (periplasm), encoded by metN and metQ and metI.
- H+ [periplasm] + S-Methyl-L-methionine [periplasm] => H+ [cytosol] + S-Methyl-L-methionine [cytosol]. S-methylmethionine permease (periplasm), encoded by mmuP.
- D-Mannitol [periplasm] + Phosphoenolpyruvate [cytosol] => D-Mannitol 1-phosphate [cytosol] + Pyruvate [cytosol]. Mannitol transport via PEP:Pyr PTS (periplasm), encoded by mtlA and ptsI and ptsH.
- H+ [periplasm] + Mn2+ [periplasm] => H+ [cytosol] + Mn2+ [cytosol]. Manganese (Mn+2) transport in via proton symport (periplasm), encoded by mntH.
- ATP [cytosol] + H2O [cytosol] + Methanesulfonate [periplasm] => ADP [cytosol] + H+ [cytosol] + Methanesulfonate [cytosol] + Phosphate [cytosol]. Methanesulfonate transport via ABC system (periplasm), encoded by ssuC and ssuA and ssuB.
- Nitrous oxide [periplasm] <=> Nitrous oxide [cytosol]. Nitrious oxide transport (diffusion), encoded by KPN_SPONT.
- Nicotinate [periplasm] => Nicotinate [cytosol]. Nicotinic acid uptake (periplasm), no gene assigned.
- NMN [periplasm] => NMN [cytosol]. NMN permease (periplasm), encoded by pnuC.
- Nitric oxide [periplasm] <=> Nitric oxide [cytosol]. NO transport (diffusion), encoded by KPN_SPONT.
- ATP [cytosol] + H2O [cytosol] + Ornithine [periplasm] => ADP [cytosol] + H+ [cytosol] + Ornithine [cytosol] + Phosphate [cytosol]. Ornithine transport via ABC system (periplasm) (EC 3.6.3.21), encoded by hisM and argT and hisQ and hisP.
- 2 H+ [periplasm] + Orotate [periplasm] => 2 H+ [cytosol] + Orotate [cytosol]. Orotate transport via proton symport (2 H) (periplasm), encoded by dctA.
- ATP [cytosol] + H2O [cytosol] + 1,2-didodecanoyl-sn-glycerol 3-phosphate [cytosol] => ADP [cytosol] + H+ [cytosol] + 1,2-didodecanoyl-sn-glycerol 3-phosphate [periplasm] + Phosphate [cytosol]. Phosphatidate transport via ABC system (n-C12:0, periplasm), encoded by msbA.
- ATP [cytosol] + H2O [cytosol] + 1,2-ditetradecanoyl-sn-glycerol 3-phosphate [cytosol] => ADP [cytosol] + H+ [cytosol] + 1,2-ditetradecanoyl-sn-glycerol 3-phosphate [periplasm] + Phosphate [cytosol]. Phosphatidate transport via ABC system (n-C14:0, periplasm), encoded by msbA.
- ATP [cytosol] + H2O [cytosol] + 1,2-ditetradec-7-enoyl-sn-glycerol 3-phosphate [cytosol] => ADP [cytosol] + H+ [cytosol] + 1,2-ditetradec-7-enoyl-sn-glycerol 3-phosphate [periplasm] + Phosphate [cytosol]. Phosphatidate transport via ABC system (n-C14:1, periplasm), encoded by msbA.
- ATP [cytosol] + H2O [cytosol] + 1,2-dihexadecanoyl-sn-glycerol 3-phosphate [cytosol] => ADP [cytosol] + H+ [cytosol] + 1,2-dihexadecanoyl-sn-glycerol 3-phosphate [periplasm] + Phosphate [cytosol]. Phosphatidate transport via ABC system (n-C16:0, periplasm), encoded by msbA.
- ATP [cytosol] + H2O [cytosol] + 1,2-dihexadec-9-enoyl-sn-glycerol 3-phosphate [cytosol] => ADP [cytosol] + H+ [cytosol] + 1,2-dihexadec-9-enoyl-sn-glycerol 3-phosphate [periplasm] + Phosphate [cytosol]. Phosphatidate transport via ABC system (n-C16:1, periplasm), encoded by msbA.
- ATP [cytosol] + H2O [cytosol] + 1,2-dioctadecanoyl-sn-glycerol 3-phosphate [cytosol] => ADP [cytosol] + H+ [cytosol] + 1,2-dioctadecanoyl-sn-glycerol 3-phosphate [periplasm] + Phosphate [cytosol]. Phosphatidate transport via ABC system (n-C18:0, periplasm), encoded by msbA.
- ATP [cytosol] + H2O [cytosol] + 1,2-dioctadec-11-enoyl-sn-glycerol 3-phosphate [cytosol] => ADP [cytosol] + H+ [cytosol] + 1,2-dioctadec-11-enoyl-sn-glycerol 3-phosphate [periplasm] + Phosphate [cytosol]. Phosphatidate transport via ABC system (n-C18:1, periplasm), encoded by msbA.
- ATP [cytosol] + H2O [cytosol] + Phosphatidylethanolamine (didodecanoyl, n-C12:0) [cytosol] => ADP [cytosol] + H+ [cytosol] + Phosphatidylethanolamine (didodecanoyl, n-C12:0) [periplasm] + Phosphate [cytosol]. Phosphatidylethanolamine transport via ABC system (n-C12:0, periplasm), encoded by msbA.
- ATP [cytosol] + H2O [cytosol] + Phosphatidylethanolamine (ditetradecanoyl, n-C14:0) [cytosol] => ADP [cytosol] + H+ [cytosol] + Phosphatidylethanolamine (ditetradecanoyl, n-C14:0) [periplasm] + Phosphate [cytosol]. Phosphatidylethanolamine transport via ABC system (n-C14:0, periplasm), encoded by msbA.
- ATP [cytosol] + H2O [cytosol] + Phosphatidylethanolamine (ditetradec-7-enoyl, n-C14:1) [cytosol] => ADP [cytosol] + H+ [cytosol] + Phosphatidylethanolamine (ditetradec-7-enoyl, n-C14:1) [periplasm] + Phosphate [cytosol]. Phosphatidylethanolamine transport via ABC system (n-C14:1, periplasm), encoded by msbA.
- ATP [cytosol] + H2O [cytosol] + Phosphatidylethanolamine (dihexadecanoyl, n-C16:0) [cytosol] => ADP [cytosol] + H+ [cytosol] + Phosphatidylethanolamine (dihexadecanoyl, n-C16:0) [periplasm] + Phosphate [cytosol]. Phosphatidylethanolamine transport via ABC system (n-C16:0, periplasm), encoded by msbA.
- ATP [cytosol] + H2O [cytosol] + Phosphatidylethanolamine (dihexadec-9enoyl, n-C16:1) [cytosol] => ADP [cytosol] + H+ [cytosol] + Phosphatidylethanolamine (dihexadec-9enoyl, n-C16:1) [periplasm] + Phosphate [cytosol]. Phosphatidylethanolamine transport via ABC system (n-C16:1, periplasm), encoded by msbA.
- ATP [cytosol] + H2O [cytosol] + Phosphatidylethanolamine (dioctadecanoyl, n-C18:0) [cytosol] => ADP [cytosol] + H+ [cytosol] + Phosphatidylethanolamine (dioctadecanoyl, n-C18:0) [periplasm] + Phosphate [cytosol]. Phosphatidylethanolamine transport via ABC system (n-C18:0, periplasm), encoded by msbA.
- ATP [cytosol] + H2O [cytosol] + Phosphatidylethanolamine (dioctadec-11-enoyl, n-C18:1) [cytosol] => ADP [cytosol] + H+ [cytosol] + Phosphatidylethanolamine (dioctadec-11-enoyl, n-C18:1) [periplasm] + Phosphate [cytosol]. Phosphatidylethanolamine transport via ABC system (n-C18:1, periplasm), encoded by msbA.
- ATP [cytosol] + H2O [cytosol] + Phosphatidylglycerol (didodecanoyl, n-C12:0) [cytosol] => ADP [cytosol] + H+ [cytosol] + Phosphatidylglycerol (didodecanoyl, n-C12:0) [periplasm] + Phosphate [cytosol]. Phosphatidylglycerol transport via ABC system (n-C12:0, periplasm), encoded by msbA.
- ATP [cytosol] + H2O [cytosol] + Phosphatidylglycerol (ditetradecanoyl, n-C14:0) [cytosol] => ADP [cytosol] + H+ [cytosol] + Phosphatidylglycerol (ditetradecanoyl, n-C14:0) [periplasm] + Phosphate [cytosol]. Phosphatidylglycerol transport via ABC system (n-C14:0, periplasm), encoded by msbA.
- ATP [cytosol] + H2O [cytosol] + Phosphatidylglycerol (ditetradec-7-enoyl, n-C14:1) [cytosol] => ADP [cytosol] + H+ [cytosol] + Phosphatidylglycerol (ditetradec-7-enoyl, n-C14:1) [periplasm] + Phosphate [cytosol]. Phosphatidylglycerol transport via ABC system (n-C14:1, periplasm), encoded by msbA.
- ATP [cytosol] + H2O [cytosol] + Phosphatidylglycerol (dihexadecanoyl, n-C16:0) [cytosol] => ADP [cytosol] + H+ [cytosol] + Phosphatidylglycerol (dihexadecanoyl, n-C16:0) [periplasm] + Phosphate [cytosol]. Phosphatidylglycerol transport via ABC system (n-C16:0, periplasm), encoded by msbA.
- ATP [cytosol] + H2O [cytosol] + Phosphatidylglycerol (dihexadec-9-enoyl, n-C16:1) [cytosol] => ADP [cytosol] + H+ [cytosol] + Phosphatidylglycerol (dihexadec-9-enoyl, n-C16:1) [periplasm] + Phosphate [cytosol]. Phosphatidylglycerol transport via ABC system (n-C16:1, periplasm), encoded by msbA.
- ATP [cytosol] + H2O [cytosol] + Phosphatidylglycerol (dioctadecanoyl, n-C18:0) [cytosol] => ADP [cytosol] + H+ [cytosol] + Phosphatidylglycerol (dioctadecanoyl, n-C18:0) [periplasm] + Phosphate [cytosol]. Phosphatidylglycerol transport via ABC system (n-C18:0, periplasm), encoded by msbA.
- ATP [cytosol] + H2O [cytosol] + Phosphatidylglycerol (dioctadec-11-enoyl, n-C18:1) [cytosol] => ADP [cytosol] + H+ [cytosol] + Phosphatidylglycerol (dioctadec-11-enoyl, n-C18:1) [periplasm] + Phosphate [cytosol]. Phosphatidylglycerol transport via ABC system (n-C18:1, periplasm), encoded by msbA.
- ATP [cytosol] + H2O [cytosol] + Phosphatidylglycerophosphate (didodecanoyl, n-C12:0) [cytosol] => ADP [cytosol] + H+ [cytosol] + Phosphatidylglycerophosphate (didodecanoyl, n-C12:0) [periplasm] + Phosphate [cytosol]. Phosphatidylglycerophosphate transport via ABC system (n-C12:0, periplasm), encoded by msbA.
- ATP [cytosol] + H2O [cytosol] + Phosphatidylglycerophosphate (ditetradecanoyl, n-C14:0) [cytosol] => ADP [cytosol] + H+ [cytosol] + Phosphatidylglycerophosphate (ditetradecanoyl, n-C14:0) [periplasm] + Phosphate [cytosol]. Phosphatidylglycerophosphate transport via ABC system (n-C14:0, periplasm), encoded by msbA.
- ATP [cytosol] + H2O [cytosol] + Phosphatidylglycerophosphate (ditetradec-7-enoyl, n-C14:1) [cytosol] => ADP [cytosol] + H+ [cytosol] + Phosphatidylglycerophosphate (ditetradec-7-enoyl, n-C14:1) [periplasm] + Phosphate [cytosol]. Phosphatidylglycerophosphate transport via ABC system (n-C14:1, periplasm), encoded by msbA.
- ATP [cytosol] + H2O [cytosol] + Phosphatidylglycerophosphate (dihexadecanoyl, n-C16:0) [cytosol] => ADP [cytosol] + H+ [cytosol] + Phosphatidylglycerophosphate (dihexadecanoyl, n-C16:0) [periplasm] + Phosphate [cytosol]. Phosphatidylglycerophosphate transport via ABC system (n-C16:0, periplasm), encoded by msbA.
- ATP [cytosol] + H2O [cytosol] + Phosphatidylglycerophosphate (dihexadec-9-enoyl, n-C16:1) [cytosol] => ADP [cytosol] + H+ [cytosol] + Phosphatidylglycerophosphate (dihexadec-9-enoyl, n-C16:1) [periplasm] + Phosphate [cytosol]. Phosphatidylglycerophosphate transport via ABC system (n-C16:1, periplasm), encoded by msbA.
- ATP [cytosol] + H2O [cytosol] + Phosphatidylglycerophosphate (dioctadecanoyl, n-C18:0) [cytosol] => ADP [cytosol] + H+ [cytosol] + Phosphatidylglycerophosphate (dioctadecanoyl, n-C18:0) [periplasm] + Phosphate [cytosol]. Phosphatidylglycerophosphate transport via ABC system (n-C18:0, periplasm), encoded by msbA.
- ATP [cytosol] + H2O [cytosol] + Phosphatidylglycerophosphate (dioctadec-11-enoyl, n-C18:1) [cytosol] => ADP [cytosol] + H+ [cytosol] + Phosphatidylglycerophosphate (dioctadec-11-enoyl, n-C18:1) [periplasm] + Phosphate [cytosol]. Phosphatidylglycerophosphate transport via ABC system (n-C18:1, periplasm), encoded by msbA.
- ATP [cytosol] + H2O [cytosol] + Protoheme [cytosol] => ADP [cytosol] + H+ [cytosol] + Protoheme [periplasm] + Phosphate [cytosol]. Protoheme transport via ABC system (periplasm) (EC 3.6.3.41), encoded by ccmA and ccmB and ccmC.
- H+ [periplasm] + L-Phenylalanine [periplasm] <=> H+ [cytosol] + L-Phenylalanine [cytosol]. L-phenylalanine reversible transport via proton symport (periplasm), encoded by KPN_00537 or aroP.
- Sodium [periplasm] + (R)-Pantothenate [periplasm] => Sodium [cytosol] + (R)-Pantothenate [cytosol]. Pantothenate sodium symporter (periplasm), encoded by panF.
- Propanal [cytosol] <=> Propanal [periplasm]. Propanal transport via channel (periplasm), no gene assigned.
- Sodium [periplasm] + Propionate (n-C3:0) [periplasm] => Sodium [cytosol] + Propionate (n-C3:0) [cytosol]. Na+/Propionate symporter (periplasm), encoded by putP.
- H+ [periplasm] + Phenylpropanoate [periplasm] <=> H+ [cytosol] + Phenylpropanoate [cytosol]. 3-phenylpropionate transport via proton symport, reversible (periplasm), encoded by hcaT.
- ATP [cytosol] + H2O [cytosol] + L-Prolinylglycine [periplasm] => ADP [cytosol] + H+ [cytosol] + Phosphate [cytosol] + L-Prolinylglycine [cytosol]. L-Prolinylglycine (Pro-Gly) transport via ABC system (periplasm), encoded by dppB and dppF and dppD and dppA and dppC.
- ATP [cytosol] + H2O [cytosol] + L-Proline [periplasm] => ADP [cytosol] + H+ [cytosol] + Phosphate [cytosol] + L-Proline [cytosol]. L-proline transport via ABC system (periplasm), encoded by proV and proW and proX.
- H+ [periplasm] + L-Proline [periplasm] <=> H+ [cytosol] + L-Proline [cytosol]. L-proline reversible transport via proton symport (periplasm), encoded by proP.
- Sodium [periplasm] + L-Proline [periplasm] => Sodium [cytosol] + L-Proline [cytosol]. Na+/Proline-L symporter (periplasm), encoded by putP.
- ATP [cytosol] + H2O [cytosol] + Putrescine [periplasm] => ADP [cytosol] + H+ [cytosol] + Phosphate [cytosol] + Putrescine [cytosol]. Putrescine transport via ABC system (periplasm) (EC 3.6.3.31), encoded by (ydcS and ydcT and ydcV and ydcU) or (potI and potH and potG and potF) or (potB and potA and potC and potD).
- H+ [periplasm] + Putrescine [periplasm] => H+ [cytosol] + Putrescine [cytosol]. Putrescine transport in via proton symport, encoded by KPN_01022.
- ATP [cytosol] + H2O [cytosol] + D-Ribose [periplasm] => ADP [cytosol] + H+ [cytosol] + Phosphate [cytosol] + D-Ribose [cytosol]. D-ribose transport via ABC system (periplasm) (EC 3.6.3.17), encoded by (rbsA and rbsD and rbsB and rbsC) or (ytfT and yjfF and ytfQ and ytfR).
- H+ [periplasm] + L-Rhamnose [periplasm] => H+ [cytosol] + L-Rhamnose [cytosol]. L-rhamnose transport via proton symport (periplasm), encoded by rhaT.
- Phosphoenolpyruvate [cytosol] + D-Sorbitol [periplasm] => Pyruvate [cytosol] + D-Sorbitol 6-phosphate [cytosol]. D-sorbitol transport via PEP:Pyr PTS (periplasm), encoded by srlB and srlE and srlA and ptsI and ptsH.
- H+ [periplasm] + L-Serine [periplasm] <=> H+ [cytosol] + L-Serine [cytosol]. L-serine reversible transport via proton symport (periplasm), encoded by sdaC or tdcC.
- Sodium [periplasm] + L-Serine [periplasm] => Sodium [cytosol] + L-Serine [cytosol]. L-serine via sodium symport (periplasm), encoded by ygjU.
- H+ [periplasm] + Shikimate [periplasm] => H+ [cytosol] + Shikimate [cytosol]. Shikimate transport in via proton symport (periplasm), encoded by shiA.
- ATP [cytosol] + H2O [cytosol] + Spermidine [periplasm] => ADP [cytosol] + H+ [cytosol] + Phosphate [cytosol] + Spermidine [cytosol]. Spermidine transport via ABC system (periplasm) (EC 3.6.3.31), encoded by (potB and potA and potC and potD) or (ydcS and ydcT and ydcV and ydcU).
- ATP [cytosol] + H2O [cytosol] + Sulfoacetate [periplasm] => ADP [cytosol] + H+ [cytosol] + Phosphate [cytosol] + Sulfoacetate [cytosol]. Sulfoacetate transport via ABC system (periplasm), encoded by ssuC and ssuA and ssuB.
- ATP [cytosol] + H2O [cytosol] + Taurine [periplasm] => ADP [cytosol] + H+ [cytosol] + Phosphate [cytosol] + Taurine [cytosol]. Taurine transport via ABC system (periplasm) (EC 3.6.3.36), encoded by tauA and tauB and tauC.
- Protein disulfide isomerase II (oxidized) [periplasm] + Fused thiol:disulfide interchange protein (reduced) [cytosol] => Protein disulfide isomerase II (reduced) [periplasm] + Fused thiol:disulfide interchange protein (oxidized) [cytosol]. Thiol:disulfide reductase (DsbC), encoded by dsbD and dsbC.
- Fused thiol:disulfide interchange protein (reduced) [cytosol] + Periplasmic disulfide isomerase/thiol-disulphide oxidase (oxidized) [periplasm] => Fused thiol:disulfide interchange protein (oxidized) [cytosol] + Periplasmic disulfide isomerase/thiol-disulphide oxidase (reduced) [periplasm]. Thiol:disulfide reductase (DsbG), encoded by dsbD and dsbG.
- H+ [periplasm] + Thymidine [periplasm] => H+ [cytosol] + Thymidine [cytosol]. Thymidine transport in via proton symport (periplasm), encoded by nupC or nupG.
- ATP [cytosol] + H2O [cytosol] + Thiamin [periplasm] => ADP [cytosol] + H+ [cytosol] + Phosphate [cytosol] + Thiamin [cytosol]. Thiamine transport via ABC system (periplasm), encoded by yabJ and tbpA and thiP.
- H+ [periplasm] + L-Tryptophan [periplasm] <=> H+ [cytosol] + L-Tryptophan [cytosol]. L-tryptophan reversible transport via proton symport (periplasm), encoded by mtr or aroP.
- H+ [periplasm] + L-Tyrosine [periplasm] <=> H+ [cytosol] + L-Tyrosine [cytosol]. L-tyrosine reversible transport via proton symport (periplasm), encoded by aroP or KPN_00537 or tyrP.
- H+ [periplasm] + Uracil [periplasm] => H+ [cytosol] + Uracil [cytosol]. Uracil transport in via proton symport (periplasm), encoded by uraA.
- H+ [periplasm] + Uracil [periplasm] <=> H+ [cytosol] + Uracil [cytosol]. Uracil transport in via proton symport (periplasm), encoded by ycdG.
- Urea [periplasm] <=> Urea [cytosol]. Urea transport via facilitate diffusion (periplasm), encoded by glpF or glpF.
- H+ [periplasm] + Uridine [periplasm] => H+ [cytosol] + Uridine [cytosol]. Uridine transport in via proton symport (periplasm), encoded by nupG or nupC.
- ATP [cytosol] + H2O [cytosol] + L-Valine [periplasm] => ADP [cytosol] + H+ [cytosol] + Phosphate [cytosol] + L-Valine [cytosol]. L-valine transport via ABC system (periplasm), encoded by livG and livF and livH and livJ and livM.
- H+ [periplasm] + L-Valine [periplasm] <=> H+ [cytosol] + L-Valine [cytosol]. L-valine reversible transport via proton symport (periplasm), encoded by brnQ.
- H+ [periplasm] + Xanthine [periplasm] => H+ [cytosol] + Xanthine [cytosol]. Xanthine transport in via proton symport (periplasm), encoded by yicE.
- ATP [cytosol] + H2O [cytosol] + D-Xylose [periplasm] => ADP [cytosol] + H+ [cytosol] + Phosphate [cytosol] + D-Xylose [cytosol]. D-xylose transport via ABC system (periplasm), encoded by xylG and xylH and xylF.
- H+ [periplasm] + D-Xylose [periplasm] => H+ [cytosol] + D-Xylose [cytosol]. D-xylose transport in via proton symport (periplasm), encoded by KPN_02872.
- H+ [periplasm] + Melibiose [periplasm] => H+ [cytosol] + Melibiose [cytosol]. Melibiose transport in via symport (periplasm), encoded by melB.
- H+ [periplasm] + Melibiose [cytosol] => H+ [cytosol] + Melibiose [periplasm]. Melibiose transport in via antiport (periplasm), encoded by sotB.
- 2 H+ [periplasm] + Succinate [periplasm] => 2 H+ [cytosol] + Succinate [cytosol]. Succinate transport via proton symport (2 H) (periplasm), encoded by dctA.
- Fumarate [periplasm] + Succinate [cytosol] <=> Fumarate [cytosol] + Succinate [periplasm]. Succinate:fumarate antiporter (periplasm), encoded by dcuC or dcuA or dcuB.
- 3 H+ [periplasm] + Succinate [periplasm] => 3 H+ [cytosol] + Succinate [cytosol]. Succintate transport via proton symport (3 H) (periplasm), encoded by dcuA or dcuB.
- Succinate [cytosol] + L-tartrate [periplasm] <=> Succinate [periplasm] + L-tartrate [cytosol]. Tartrate/succinate antiporter (periplasm), encoded by KPN_01547.
- ATP [cytosol] + H2O [cytosol] + L-Threonine [periplasm] => ADP [cytosol] + H+ [cytosol] + Phosphate [cytosol] + L-Threonine [cytosol]. L-threonine transport via ABC system (periplasm), encoded by livJ and livF and livH and livG and livM.
- H+ [periplasm] + L-Threonine [cytosol] => H+ [cytosol] + L-Threonine [periplasm]. L-threonine efflux transport via proton antiport (periplasm), encoded by ybiF or rhtC.
- H+ [periplasm] + L-Threonine [periplasm] <=> H+ [cytosol] + L-Threonine [cytosol]. L-threonine reversible transport via proton symport (periplasm), encoded by tdcC.
- Sodium [periplasm] + L-Threonine [periplasm] => Sodium [cytosol] + L-Threonine [cytosol]. L-threonine  via sodium symport (periplasm), encoded by ygjU.

Genes: yicE, KPN_00633, melB, sotB, metN, metQ, metI, mmuP, mtlA, ptsI, ptsH, mntH, ssuC, ssuA, ssuB, KPN_SPONT, pnuC, hisM, argT, hisQ, hisP, dctA, msbA, ccmA, ccmB, ccmC, KPN_00537, aroP, panF, putP, hcaT, dppB, dppF, dppD, dppA, dppC, proV, proW, proX, proP, ydcS, ydcT, ydcV, ydcU, potI, potH, potG, potF, potB, potA, potC, potD, KPN_01022, rbsA, rbsD, rbsB, rbsC, ytfT, yjfF, ytfQ, ytfR, rhaT, srlB, srlE, srlA, sdaC, tdcC, ygjU, shiA, dcuA, dcuB, dcuC, KPN_01547, tauA, tauB, tauC, dsbD, dsbC, dsbG, nupC, nupG, yabJ, tbpA, thiP, livJ, livF, livH, livG, livM, ybiF, rhtC, mtr, tyrP, uraA, ycdG, glpF, brnQ, xylG, xylH, xylF, KPN_02872